Benzoate degradation - Staphylococcus aureus subsp. aureus ST228/10497 (MRSA)
KEGG pathway sauj00362
Organism: Staphylococcus aureus subsp. aureus ST228/10497 (MRSA) (Prokaryotes > Bacteria > Bacilli > Staphylococcus)
Projected from a reference pathway through KEGG orthologs, so not all of it need apply to this organism.
Class: Metabolism > Xenobiotics biodegradation and metabolism

## Reactions
Catechol => 2-Hydroxymuconate semialdehyde. Catechol + Oxygen <=> 2-Hydroxymuconate semialdehyde (R00816, EC 1.13.11.2). Catalysed by catechol 2,3-dioxygenase: SAI2T2_1018780.
3-Oxoadipyl-CoA => Succinyl-CoA + Acetyl-CoA. Succinyl-CoA + Acetyl-CoA <=> CoA + 3-Oxoadipyl-CoA (R00829, EC 2.3.1.16). Catalysed by acetyl-CoA acyltransferase: SAI2T2_1001760.
3-Hydroxypimeloyl-CoA => 3-Oxopimeloyl-CoA. 3-Hydroxypimeloyl-CoA + NAD+ <=> 3-Oxopimeloyl-CoA + NADH + H+ (R05305, EC 1.1.1.35). Catalysed by 3-hydroxyacyl-CoA dehydrogenase: SAI2T2_1001770.
3-Oxopimeloyl-CoA => Glutaryl-CoA. 3-Oxopimeloyl-CoA + CoA <=> Glutaryl-CoA + Acetyl-CoA (R05586, EC 2.3.1.16). Catalysed by acetyl-CoA acyltransferase: SAI2T2_1001760.
Glutaryl-CoA => Crotonoyl-CoA. Glutaryl-CoA + Electron-transferring flavoprotein <=> Crotonoyl-CoA + Reduced electron-transferring flavoprotein + CO2 (R02488, EC 1.3.8.6). Catalysed by glutaryl-CoA dehydrogenase: fadD (SAI2T2_1001780).
Acetoacetyl-CoA => Acetyl-CoA. 2 Acetyl-CoA <=> CoA + Acetoacetyl-CoA (R00238, EC 2.3.1.16, 2.3.1.9). Catalysed by acetyl-CoA C-acetyltransferase: SAI2T2_1002720, SAI2T2_1004470; acetyl-CoA acyltransferase: SAI2T2_1001760.
3-Sulfocatechol => 2-Hydroxymuconate. 3-Sulfocatechol + Oxygen + H2O <=> 2-Hydroxymuconate + Sulfite (R07795, EC 1.13.11.2). Catalysed by catechol 2,3-dioxygenase: SAI2T2_1018780.
